AGORA2 Klebsiella pneumoniae subsp pneumoniae KPNIH2: Histidine metabolism
Organism: Klebsiella pneumoniae subsp pneumoniae KPNIH2
19 reactions and 34 genes.
Reactions are grouped by the subsystem they have in other AGORA2 strains.

reaction | equation | compartment | EC | gene rule | PMID
ATP phosphoribosyltransferase | ATP + 5-Phospho-alpha-D-ribose 1-diphosphate → Diphosphate + 1-(5-Phosphoribosyl)-ATP | cytoplasm | 2.4.2.17 | 1087441.3.5331_1.peg | -
phosphoribosyl-ATP pyrophosphatase | H2O + 1-(5-Phosphoribosyl)-ATP → H+ + Diphosphate + 1-(5-Phosphoribosyl)-AMP | cytoplasm | 3.6.1.31 | 1087441.3.5324_5_4.peg | -
phosphoribosyl-AMP cyclohydrolase | H2O + 1-(5-Phosphoribosyl)-AMP → 1-(5-Phosphoribosyl)-5-[(5-phosphoribosylamino)methylideneamino]imidazole-4-carboxamide | cytoplasm | 3.5.4.19 | 1087441.3.5324_5_4.peg | -
1-(5-phosphoribosyl)-5-[(5-phosphoribosylamino)methylideneamino)imidazole-4-carboxamide isomerase | 1-(5-Phosphoribosyl)-5-[(5-phosphoribosylamino)methylideneamino]imidazole-4-carboxamide ⇌ 5-[(5-phospho-1-deoxyribulos-1-ylamino)methylideneamino]-1-(5-phosphoribosyl)imidazole-4-carboxamide | cytoplasm | 5.3.1.16 | 1087441.3.5326_6.peg | -
Imidazole-glycerol-3-phosphate synthase | L-glutamine + 5-[(5-phospho-1-deoxyribulos-1-ylamino)methylideneamino]-1-(5-phosphoribosyl)imidazole-4-carboxamide → 5-Amino-1-(5-Phospho-D-ribosyl)imidazole-4-carboxamide + D-erythro-1-(Imidazol-4-yl)glycerol 3-phosphate + L-glutamate + H+ | cytoplasm | 2.4.2.- | 1087441.3.5327_7.peg | -
imidazoleglycerol-phosphate dehydratase | D-erythro-1-(Imidazol-4-yl)glycerol 3-phosphate → H2O + 3-(Imidazol-4-yl)-2-oxopropyl phosphate | cytoplasm | 4.2.1.19 | 1087441.3.5328_11_8.peg | -
Histidinol-phosphate aminotransferase (EC 2.6.1.9) | 2-Oxoglutarate + L-Histidinol phosphate ⇌ L-glutamate + 3-(Imidazol-4-yl)-2-oxopropyl phosphate | cytoplasm | 2.6.1.9 | 1087441.3.5329_9.peg | -
histidinol-phosphatase | H2O + L-Histidinol phosphate → L-Histidinol + phosphate | cytoplasm | 3.1.3.15 | 1087441.3.5328_11_8.peg | -
histidinol dehydrogenase | H2O + L-Histidinol + 2 NAD+ → 3 H+ + L-histidine + 2 NADH | cytoplasm | 1.1.1.23 | 1087441.3.5330_15.peg | -
Histidase | L-histidine → Ammonium + Urocanate | cytoplasm | 4.3.1.3 | WP_002895420.1 or KPNIH2_RS25755 | -
Urocanase | H2O + Urocanate → 4-Imidazolone-5-propanoate | cytoplasm | 4.2.1.49 | KPNIH2_RS25750 or WP_004151699.1 | -
Imidazolonepropionase | 4-Imidazolone-5-propanoate + H2O → N-Formimidoyl-L-glutamate + H+ | cytoplasm | 3.5.2.7 | KPNIH2_RS25735 or WP_004151697.1 | -
formimidoylglutamase | N-Formimidoyl-L-glutamate + H2O + H+ → Formamide + L-glutamate | cytoplasm | 3.5.3.8 | KPNIH2_RS25740 or KPNIH2_RS03570 | -
Histidine Decarboxylase | H+ + L-histidine → CO2 + Histamine | cytoplasm | 4.1.1.22, 4.1.1.28 | WP_004151857.1 or KPNIH2_RS09470 | -
L-histidinol:NAD+ oxidoreductase | L-Histidinol + NAD+ ⇌ H+ + L-Histidinal + NADH | cytoplasm | - | WP_004152514.1 or KPNIH2_RS01520 or WP_004152514.1 or KPNIH2_RS01520 | -
L-histidinal:NAD+ oxidoreductase | H2O + L-Histidinal + NAD+ → 2 H+ + L-histidine + NADH | cytoplasm | - | WP_004152514.1 or KPNIH2_RS01520 or WP_004152514.1 or KPNIH2_RS01520 | -
Imidazole Acetaldeyde Dehydrogenase | H2O + imidazole-4-acetaldehyde + NAD+ → 2 H+ + imidazol-4-ylacetate + NADH | cytoplasm | 1.2.1.3 | KPNIH2_RS11120 or WP_004151810.1 or WP_004151779.1 or WP_004151035.1 or WP_004151568.1 or WP_004150814.1 or WP_004152003.1 or WP_002915818.1 or WP_002901243.1 or KPNIH2_RS10075 or KPNIH2_RS20030 | -
iad[c] amidohydrolase | H2O + Indole-3-acetamide → indole-3-acetate + Ammonium | cytoplasm | 3.5.1.4 | KPNIH2_RS25105 or KPNIH2_RS06590 | -
N-Formyl-L-aspartate amidohydrolase | H2O + N-Formyl-L-aspartate ⇌ L-aspartate + Formate | cytoplasm | - | WP_002898927.1 or KPNIH2_RS02925 | -

Genes: 1087441.3.5331_1.peg, KPNIH2_RS25740, KPNIH2_RS03570, WP_002895420.1, KPNIH2_RS25755, WP_004151857.1, KPNIH2_RS09470, 1087441.3.5330_15.peg, WP_004152514.1, KPNIH2_RS01520, 1087441.3.5328_11_8.peg, 1087441.3.5329_9.peg, 1087441.3.5327_7.peg, KPNIH2_RS11120, WP_004151810.1, WP_004151779.1, WP_004151035.1, WP_004151568.1, WP_004150814.1, WP_004152003.1, WP_002915818.1, WP_002901243.1, KPNIH2_RS10075, KPNIH2_RS20030, KPNIH2_RS25105, KPNIH2_RS06590, KPNIH2_RS25735, WP_004151697.1, WP_002898927.1, KPNIH2_RS02925, 1087441.3.5324_5_4.peg, 1087441.3.5326_6.peg, KPNIH2_RS25750, WP_004151699.1